# Carbon metabolism - Candidatus Bathyarchaeota archaeon BA1
KEGG pathway barc01200
Organism: Candidatus Bathyarchaeota archaeon BA1 (Prokaryotes > Archaea > Bathyarchaeota > unclassified Bathyarchaeota)
Projected from a reference pathway through KEGG orthologs, so not all of it need apply to this organism.
Only part of this genome's gene assignments is listed here.
Class: Pathway map

Acetyl-CoA pathway, CO2 => acetyl-CoA (module M00422, complete in this genome)
(1) CO2 <=> CO. CO + H2O + 2 Oxidized ferredoxin <=> CO2 + 2 Reduced ferredoxin + 2 H+ (R07157, EC 1.2.7.4). Catalysed by anaerobic carbon-monoxide dehydrogenase, CODH/ACS complex subunit alpha: cdhA2 (AOA65_0464); anaerobic carbon-monoxide dehydrogenase, CODH/ACS complex subunit epsilon: cdhB (AOA65_0453); anaerobic carbon-monoxide dehydrogenase iron sulfur subunit: hmeA_1 (AOA65_0065), hmeA_2 (AOA65_0447), AOA65_1877; anaerobic carbon-monoxide dehydrogenase catalytic subunit: cdhA (AOA65_1716).
(2) CO => Acetyl-CoA. Acetyl-CoA + 5,6,7,8-Tetrahydromethanopterin <=> CoA + 5-Methyl-5,6,7,8-tetrahydromethanopterin + CO (R09096). Catalysed by acetyl-CoA decarbonylase/synthase, CODH/ACS complex subunit beta: cdhC2 (AOA65_0452); acetyl-CoA decarbonylase/synthase, CODH/ACS complex subunit delta: cdhD (AOA65_0451); acetyl-CoA decarbonylase/synthase, CODH/ACS complex subunit gamma: cdhE1 (AOA65_0450). Alternatively: Acetyl-CoA + Tetrahydrosarcinapterin <=> CoA + 5-Methyl-H4SPT + CO (R10219). Catalysed by acetyl-CoA decarbonylase/synthase, CODH/ACS complex subunit beta: cdhC2; acetyl-CoA decarbonylase/synthase, CODH/ACS complex subunit delta: cdhD; acetyl-CoA decarbonylase/synthase, CODH/ACS complex subunit gamma: cdhE1.

Pentose phosphate pathway, archaea, fructose-6P => ribose-5P (module M00580, complete in this genome)
(1) D-Fructose 6-phosphate <=> D-arabino-Hex-3-ulose 6-phosphate. D-arabino-Hex-3-ulose 6-phosphate <=> D-Fructose 6-phosphate (R05339, EC 5.3.1.27). Catalysed by 6-phospho-3-hexuloisomerase: phi (AOA65_1432).
(2) D-arabino-Hex-3-ulose 6-phosphate <=> D-Ribulose 5-phosphate. D-Ribulose 5-phosphate + Formaldehyde <=> D-arabino-Hex-3-ulose 6-phosphate (R05338, EC 4.1.2.43). Catalysed by bifunctional enzyme Fae/Hps: faeB-hpsB (AOA65_1083).
(3) D-Ribulose 5-phosphate <=> D-Ribose 5-phosphate. D-Ribose 5-phosphate <=> D-Ribulose 5-phosphate (R01056, EC 5.3.1.6). Catalysed by ribose 5-phosphate isomerase A: rpiA (AOA65_0649).

Methanogenesis, CO2 => methane (module M00567, partly present)
(1) CO2 <=> Formylmethanofuran. Formylmethanofuran + 2 Oxidized ferredoxin + H2O <=> Methanofuran + 2 Reduced ferredoxin + CO2 + 2 H+ (R03015, EC 1.2.7.12). Catalysed by formylmethanofuran dehydrogenase subunit A: AOA65_2056; formylmethanofuran dehydrogenase subunit B: fdhA (AOA65_2057); formylmethanofuran dehydrogenase subunit C: fwdC (AOA65_2055); formylmethanofuran dehydrogenase subunit D: fmdC (AOA65_2058); 4Fe-4S ferredoxin: mvhB_1 (AOA65_1971).
(2) Formylmethanofuran => 5-Formyl-5,6,7,8-tetrahydromethanopterin. Formylmethanofuran + 5,6,7,8-Tetrahydromethanopterin <=> Methanofuran + 5-Formyl-5,6,7,8-tetrahydromethanopterin (R03390, EC 2.3.1.101). Catalysed by formylmethanofuran--tetrahydromethanopterin N-formyltransferase: ftr_1 (AOA65_1220), ftr_2 (AOA65_2064).
(3) 5-Formyl-5,6,7,8-tetrahydromethanopterin <=> 5,10-Methenyltetrahydromethanopterin. 5,10-Methenyltetrahydromethanopterin + H2O <=> 5-Formyl-5,6,7,8-tetrahydromethanopterin + H+ (R03464, EC 3.5.4.27). Catalysed by methenyltetrahydromethanopterin cyclohydrolase: mch (AOA65_2050).
(4) 5,10-Methenyltetrahydromethanopterin => 5,10-Methylenetetrahydromethanopterin. Reaction R04456 or R04455.
(5) 5,10-Methylenetetrahydromethanopterin => 5-Methyl-5,6,7,8-tetrahydromethanopterin. 5,10-Methylenetetrahydromethanopterin + Reduced coenzyme F420 <=> 5-Methyl-5,6,7,8-tetrahydromethanopterin + Coenzyme F420 (R04464, EC 1.5.98.2). Catalysed by 5,10-methylenetetrahydromethanopterin reductase: mer_2 (AOA65_0782).
(6) 5-Methyl-5,6,7,8-tetrahydromethanopterin + Coenzyme M => 2-(Methylthio)ethanesulfonate. 5-Methyl-5,6,7,8-tetrahydromethanopterin + Coenzyme M + 2 Sodium cation(side 1) <=> 5,6,7,8-Tetrahydromethanopterin + 2-(Methylthio)ethanesulfonate + 2 Sodium cation(side 2) (R04347, EC 7.2.1.4). Catalysed by tetrahydromethanopterin S-methyltransferase subunit H: mtrH_2 (AOA65_1010), mtrH_3 (AOA65_2047).
(7) 2-(Methylthio)ethanesulfonate + Coenzyme B => Methane + Coenzyme M 7-mercaptoheptanoylthreonine-phosphate heterodisulfide. Coenzyme B + 2-(Methylthio)ethanesulfonate <=> Coenzyme M 7-mercaptoheptanoylthreonine-phosphate heterodisulfide + Methane (R04541, EC 2.8.4.1). Catalysed by methyl-coenzyme M reductase alpha subunit: mcrA (AOA65_0408); methyl-coenzyme M reductase beta subunit: mrtB (AOA65_0406); methyl-coenzyme M reductase gamma subunit: mcrG (AOA65_0407).
(8) Coenzyme M 7-mercaptoheptanoylthreonine-phosphate heterodisulfide => Coenzyme B + Coenzyme M. Coenzyme B + Coenzyme M + 2 Oxidized ferredoxin <=> Coenzyme M 7-mercaptoheptanoylthreonine-phosphate heterodisulfide + 2 Reduced ferredoxin + 2 H+ (R11931, EC 1.8.7.3). Catalysed by heterodisulfide reductase subunit A2: hdrA_1 (AOA65_1112), hdrA_3 (AOA65_1402), hdlA_2 (AOA65_1719), sudA_4 (AOA65_1720), hdrA_4 (AOA65_1995); heterodisulfide reductase subunit B2: hdrB_2 (AOA65_1401), hdrB_3 (AOA65_1887), hdrB_4 (AOA65_1993); heterodisulfide reductase subunit C2: hdrC_1 (AOA65_0030), hdrC_2 (AOA65_1400), hdrC_3 (AOA65_1888), hdrC_4 (AOA65_1994). Alternatively: Coenzyme M 7-mercaptoheptanoylthreonine-phosphate heterodisulfide + Dihydromethanophenazine <=> Coenzyme B + Coenzyme M + Methanophenazine (R04540, EC 1.8.98.1). Catalysed by heterodisulfide reductase subunit D: hdrD_2 (AOA65_0539), hdrD_3 (AOA65_0555), hdrD_4 (AOA65_1721), hdrD_5 (AOA65_2237). Alternatively: Coenzyme B + Coenzyme M + 2 Coenzyme F420 + 2 Reduced ferredoxin + 2 H+ <=> Coenzyme M 7-mercaptoheptanoylthreonine-phosphate heterodisulfide + 2 Reduced coenzyme F420 + 2 Oxidized ferredoxin (R11928, EC 1.8.98.4). Catalysed by heterodisulfide reductase subunit A2: hdrA_1, hdrA_3, hdlA_2, sudA_4, hdrA_4; heterodisulfide reductase subunit B2: hdrB_2, hdrB_3, hdrB_4; heterodisulfide reductase subunit C2: hdrC_1, hdrC_2, hdrC_3, hdrC_4. Alternatively: Coenzyme B + Coenzyme M + 2 Reduced ferredoxin + 2 H+ <=> Coenzyme M 7-mercaptoheptanoylthreonine-phosphate heterodisulfide + 2 Oxidized ferredoxin + 2 Hydrogen (R11943, EC 1.8.98.5). Catalysed by heterodisulfide reductase subunit A2: hdrA_1, hdrA_3, hdlA_2, sudA_4, hdrA_4; heterodisulfide reductase subunit B2: hdrB_2, hdrB_3, hdrB_4; heterodisulfide reductase subunit C2: hdrC_1, hdrC_2, hdrC_3, hdrC_4; F420-non-reducing hydrogenase large subunit: AOA65_1722, mvhA (AOA65_1885); F420-non-reducing hydrogenase iron-sulfur subunit: mvhD_1 (AOA65_1715), mvhD_2 (AOA65_1718), vhcD (AOA65_1889); F420-non-reducing hydrogenase small subunit: AOA65_1723, mvhG (AOA65_1886). Alternatively: Coenzyme B + Coenzyme M + 2 Reduced ferredoxin + 2 CO2 + 2 H+ <=> Coenzyme M 7-mercaptoheptanoylthreonine-phosphate heterodisulfide + 2 Oxidized ferredoxin + 2 Formate (R11944, EC 1.8.98.6). Catalysed by heterodisulfide reductase subunit A2: hdrA_1, hdrA_3, hdlA_2, sudA_4, hdrA_4; heterodisulfide reductase subunit B2: hdrB_2, hdrB_3, hdrB_4; heterodisulfide reductase subunit C2: hdrC_1, hdrC_2, hdrC_3, hdrC_4; F420-non-reducing hydrogenase iron-sulfur subunit: mvhD_1, mvhD_2, vhcD.

Glycolysis (Embden-Meyerhof pathway), glucose => pyruvate (module M00001, partly present)
(1) alpha-D-Glucose => alpha-D-Glucose 6-phosphate. Reaction R01786 or R02189 or R09085.
(2) alpha-D-Glucose 6-phosphate <=> D-Fructose 6-phosphate (R13199, EC 5.3.1.9). Catalysed by glucose/mannose-6-phosphate isomerase: AOA65_0358.
(3) D-Fructose 6-phosphate => D-Fructose 1,6-bisphosphate. Reaction R00756 or R05805.
(4) D-Fructose 1,6-bisphosphate <=> Glycerone phosphate + D-Glyceraldehyde 3-phosphate (R01068, EC 4.1.2.13). Catalysed by fructose 1,6-bisphosphate aldolase/phosphatase: AOA65_0171.
(5) Glycerone phosphate <=> D-Glyceraldehyde 3-phosphate. D-Glyceraldehyde 3-phosphate <=> Glycerone phosphate (R01015, EC 5.3.1.1). Catalysed by triosephosphate isomerase (TIM): tpiA (AOA65_1102).
(6) D-Glyceraldehyde 3-phosphate <=> 3-Phospho-D-glyceroyl phosphate. D-Glyceraldehyde 3-phosphate + Orthophosphate + NAD+ <=> 3-Phospho-D-glyceroyl phosphate + NADH + H+ (R01061, EC 1.2.1.59). Catalysed by glyceraldehyde-3-phosphate dehydrogenase (NAD(P)+) (phosphorylating): gap (AOA65_1541). Alternatively: D-Glyceraldehyde 3-phosphate + Orthophosphate + NADP+ <=> 3-Phospho-D-glyceroyl phosphate + NADPH + H+ (R01063, EC 1.2.1.59). Catalysed by glyceraldehyde-3-phosphate dehydrogenase (NAD(P)+) (phosphorylating): gap.
(7) 3-Phospho-D-glyceroyl phosphate <=> 3-Phospho-D-glycerate. ATP + 3-Phospho-D-glycerate <=> ADP + 3-Phospho-D-glyceroyl phosphate (R01512, EC 2.7.2.3). Catalysed by phosphoglycerate kinase: pgk (AOA65_1540).
(8) 3-Phospho-D-glycerate <=> 2-Phospho-D-glycerate. 2-Phospho-D-glycerate <=> 3-Phospho-D-glycerate (R01518, EC 5.4.2.12). Catalysed by 2,3-bisphosphoglycerate-independent phosphoglycerate mutase: apgM (AOA65_1069).
(9) 2-Phospho-D-glycerate <=> Phosphoenolpyruvate. 2-Phospho-D-glycerate <=> Phosphoenolpyruvate + H2O (R00658, EC 4.2.1.11). Catalysed by enolase 1/2/3: eno (AOA65_2108).
(10) Phosphoenolpyruvate => Pyruvate. Reaction R00200.

Methanogenesis, methylamine/dimethylamine/trimethylamine => methane (module M00563, partly present)
(1) Methylamine => 2-(Methylthio)ethanesulfonate. Reaction R09998.
(2) New starting compound: Dimethylamine => 2-(Methylthio)ethanesulfonate. Dimethylamine + Coenzyme M <=> 2-(Methylthio)ethanesulfonate + Methylamine (R09999, EC 2.1.1.247, 2.1.1.249). Catalysed by dimethylamine corrinoid protein: mtbC_4 (AOA65_1009), mtbC_5 (AOA65_2210).
(3) New starting compound: Trimethylamine => 2-(Methylthio)ethanesulfonate. Trimethylamine + Coenzyme M <=> 2-(Methylthio)ethanesulfonate + Dimethylamine (R09124, EC 2.1.1.247, 2.1.1.250). Catalysed by trimethylamine corrinoid protein: mttC_2 (AOA65_2049).
(4) 2-(Methylthio)ethanesulfonate + Coenzyme B => Methane + Coenzyme M 7-mercaptoheptanoylthreonine-phosphate heterodisulfide. Reaction R04541 (mcrA, mrtB, mcrG), as in step 7 of module M00567.
(5) Coenzyme M 7-mercaptoheptanoylthreonine-phosphate heterodisulfide => Coenzyme B. Reaction R11931 (hdrA_1, hdrA_3, hdlA_2, sudA_4, hdrA_4, hdrB_2, hdrB_3, hdrB_4, hdrC_1, hdrC_2, hdrC_3, hdrC_4), as in step 8 of module M00567. Alternatively: Reaction R04540 (hdrD_2, hdrD_3, hdrD_4, hdrD_5), as in step 8 of module M00567. Alternatively: Reaction R11928 (hdrA_1, hdrA_3, hdlA_2, sudA_4, hdrA_4, hdrB_2, hdrB_3, hdrB_4, hdrC_1, hdrC_2, hdrC_3, hdrC_4), as in step 8 of module M00567. Alternatively: Reaction R11943 (hdrA_1, hdrA_3, hdlA_2, sudA_4, hdrA_4, hdrB_2, hdrB_3, hdrB_4, hdrC_1, hdrC_2, hdrC_3, hdrC_4, AOA65_1722, mvhA, mvhD_1, mvhD_2, vhcD, AOA65_1723, mvhG), as in step 8 of module M00567. Alternatively: Reaction R11944 (hdrA_1, hdrA_3, hdlA_2, sudA_4, hdrA_4, hdrB_2, hdrB_3, hdrB_4, hdrC_1, hdrC_2, hdrC_3, hdrC_4, mvhD_1, mvhD_2, vhcD), as in step 8 of module M00567.

Incomplete reductive citrate cycle, acetyl-CoA => oxoglutarate (module M00620, partly present)
(1) Acetyl-CoA <=> Pyruvate. 2 Reduced ferredoxin + Acetyl-CoA + CO2 + 2 H+ <=> 2 Oxidized ferredoxin + Pyruvate + CoA (R01196, EC 1.2.7.1, 1.2.7.11). Catalysed by pyruvate ferredoxin oxidoreductase alpha subunit: porA (AOA65_1937), vorA_3 (AOA65_2217); pyruvate ferredoxin oxidoreductase beta subunit: porB_1 (AOA65_1938), porB_2 (AOA65_2216); pyruvate ferredoxin oxidoreductase delta subunit: porD (AOA65_1936); pyruvate ferredoxin oxidoreductase gamma subunit: porG_1 (AOA65_1935), porG_2 (AOA65_2218); 2-oxoglutarate/2-oxoacid ferredoxin oxidoreductase subunit alpha: vorB (AOA65_1041), korA (AOA65_1110); 2-oxoglutarate/2-oxoacid ferredoxin oxidoreductase subunit beta: vorA_2 (AOA65_1040), korB (AOA65_1109).
(2) Pyruvate => Oxaloacetate. ATP + Pyruvate + HCO3- <=> ADP + Orthophosphate + Oxaloacetate (R00344, EC 6.4.1.1). Catalysed by pyruvate carboxylase subunit B: pycB_2 (AOA65_1607).
(3) Oxaloacetate <=> (S)-Malate. (S)-Malate + NAD+ <=> Oxaloacetate + NADH + H+ (R00342, EC 1.1.1.37). Catalysed by malate dehydrogenase: mdh (AOA65_1218).
(4) (S)-Malate <=> Fumarate. (S)-Malate <=> Fumarate + H2O (R01082, EC 4.2.1.2). Catalysed by fumarate hydratase subunit beta: AOA65_0071.
(5) Fumarate <=> Succinate. Fumarate + Coenzyme M + Coenzyme B <=> Succinate + Coenzyme M 7-mercaptoheptanoylthreonine-phosphate heterodisulfide (R10660, EC 1.3.4.1). Catalysed by fumarate reductase (CoM/CoB) subunit A: AOA65_0073, nadB_2 (AOA65_2161); fumarate reductase (CoM/CoB) subunit B: AOA65_0074.
(6) Succinate <=> Succinyl-CoA. ATP + Succinate + CoA <=> ADP + Orthophosphate + Succinyl-CoA (R00405, EC 6.2.1.5). Catalysed by succinyl-CoA synthetase alpha subunit: sucD_1 (AOA65_0640), sucD_2 (AOA65_1675); succinyl-CoA synthetase beta subunit: AOA65_0639.
(7) Succinyl-CoA <=> 2-Oxoglutarate. 2 Reduced ferredoxin + Succinyl-CoA + CO2 + 2 H+ <=> 2 Oxidized ferredoxin + 2-Oxoglutarate + CoA (R01197, EC 1.2.7.11, 1.2.7.3). Catalysed by 2-oxoglutarate/2-oxoacid ferredoxin oxidoreductase subunit alpha: vorB, korA; 2-oxoglutarate/2-oxoacid ferredoxin oxidoreductase subunit beta: vorA_2, korB; 2-oxoglutarate ferredoxin oxidoreductase subunit delta: vorC_1 (AOA65_1042), vorC_2 (AOA65_1111); 2-oxoglutarate ferredoxin oxidoreductase subunit gamma: vorA_1 (AOA65_1039), korC (AOA65_1108).

Propanoyl-CoA metabolism, propanoyl-CoA => succinyl-CoA (module M00741, partly present)
(1) Propanoyl-CoA => (S)-Methylmalonyl-CoA. ATP + Propanoyl-CoA + HCO3- <=> ADP + Orthophosphate + (S)-Methylmalonyl-CoA (R01859, EC 6.4.1.3). Catalysed by propionyl-CoA carboxylase beta subunit: AOA65_1608.
(2) (S)-Methylmalonyl-CoA => (R)-Methylmalonyl-CoA. (R)-Methylmalonyl-CoA <=> (S)-Methylmalonyl-CoA (R02765, EC 5.1.99.1). Catalysed by methylmalonyl-CoA/ethylmalonyl-CoA epimerase: AOA65_2206.
(3) (R)-Methylmalonyl-CoA <=> Succinyl-CoA (R00833, EC 5.4.99.2). Catalysed by methylmalonyl-CoA mutase, N-terminal domain: AOA65_0507, AOA65_2208; methylmalonyl-CoA mutase, C-terminal domain: mtbC_1 (AOA65_0506), AOA65_2207.

Glycine cleavage system (module M00621, partly present)
(1) Glycine + Lipoylprotein <=> [Protein]-S8-aminomethyldihydrolipoyllysine + CO2 (R03425, EC 1.4.4.2). Catalysed by glycine cleavage system P protein (glycine dehydrogenase) subunit 1: AOA65_0692, AOA65_1022; glycine cleavage system P protein (glycine dehydrogenase) subunit 2: glyA_1 (AOA65_0690).
(2) [Protein]-S8-aminomethyldihydrolipoyllysine + Tetrahydrofolate <=> Dihydrolipoylprotein + 5,10-Methylenetetrahydrofolate + Ammonia (R04125, EC 2.1.2.10). Catalysed by glycine cleavage system T protein (aminomethyltransferase): gcvT (AOA65_2312).
(3) Dihydrolipoylprotein => Lipoylprotein. Reaction R03815.
(4) From the substrate of step 2: Glycine + Tetrahydrofolate => Ammonia + 5,10-Methylenetetrahydrofolate. Glycine + Tetrahydrofolate + NAD+ <=> 5,10-Methylenetetrahydrofolate + Ammonia + CO2 + NADH + H+ (R01221, EC 1.4.1.27). Catalysed by glycine cleavage system P protein (glycine dehydrogenase) subunit 1: AOA65_0692, AOA65_1022; glycine cleavage system P protein (glycine dehydrogenase) subunit 2: glyA_1; glycine cleavage system T protein (aminomethyltransferase): gcvT; glycine cleavage system H protein: AOA65_1543.

Serine biosynthesis, glycerate-3P => serine (module M00020, partly present)
(1) 3-Phospho-D-glycerate => 3-Phosphonooxypyruvate. 3-Phospho-D-glycerate + NAD+ <=> 3-Phosphonooxypyruvate + NADH + H+ (R01513, EC 1.1.1.95). Catalysed by D-3-phosphoglycerate dehydrogenase / 2-oxoglutarate reductase: gyaR_1 (AOA65_0865).
(2) 3-Phosphonooxypyruvate => O-Phospho-L-serine. Reaction R04173.
(3) O-Phospho-L-serine => L-Serine. O-Phospho-L-serine + H2O <=> L-Serine + Orthophosphate (R00582, EC 3.1.3.3). Catalysed by phosphoserine phosphatase: AOA65_2239.

Further reactions
4-Hydroxybutyryl-CoA <=> Crotonoyl-CoA. 4-Hydroxybutyryl-CoA <=> Crotonoyl-CoA + H2O (R10782, EC 4.2.1.120). Catalysed by 4-hydroxybutyryl-CoA dehydratase / vinylacetyl-CoA-Delta-isomerase: AOA65_2031, AOA65_2222.
Crotonoyl-CoA <=> (S)-3-Hydroxybutanoyl-CoA. (S)-3-Hydroxybutanoyl-CoA <=> Crotonoyl-CoA + H2O (R03026, EC 4.2.1.150). Catalysed by short-chain-enoyl-CoA hydratase: AOA65_1567.
Acetoacetyl-CoA <=> Acetyl-CoA. 2 Acetyl-CoA <=> CoA + Acetoacetyl-CoA (R00238, EC 2.3.1.9). Catalysed by acetyl-CoA C-acetyltransferase: AOA65_0022, AOA65_0023, AOA65_0254, AOA65_1171, AOA65_1261.
Pyruvate => Phosphoenolpyruvate. ATP + Pyruvate + H2O <=> AMP + Phosphoenolpyruvate + Orthophosphate (R00199, EC 2.7.9.2). Catalysed by pyruvate, water dikinase: ppsA (AOA65_2290).
(2S)-Ethylmalonyl-CoA <=> (2R)-Ethylmalonyl-CoA (R09979, EC 5.1.99.1). Catalysed by methylmalonyl-CoA/ethylmalonyl-CoA epimerase: AOA65_2206.
CO2 + D-Ribulose 1,5-bisphosphate => 3-Phospho-D-glycerate. D-Ribulose 1,5-bisphosphate + CO2 + H2O <=> 2 3-Phospho-D-glycerate (R00024, EC 4.1.1.39). Catalysed by ribulose-bisphosphate carboxylase large chain: rbcL (AOA65_0861).
D-Fructose 1,6-bisphosphate => D-Fructose 6-phosphate. D-Fructose 1,6-bisphosphate + H2O <=> D-Fructose 6-phosphate + Orthophosphate (R00762, EC 3.1.3.11). Catalysed by fructose 1,6-bisphosphate aldolase/phosphatase: AOA65_0171.
D-Ribulose 1,5-bisphosphate => 2-Phosphoglycolate + 3-Phospho-D-glycerate. D-Ribulose 1,5-bisphosphate + Oxygen <=> 3-Phospho-D-glycerate + 2-Phosphoglycolate (R03140, EC 4.1.1.39). Catalysed by ribulose-bisphosphate carboxylase large chain: rbcL.
Glycine => L-Serine. 5,10-Methylenetetrahydrofolate + Glycine + H2O <=> Tetrahydrofolate + L-Serine (R00945, EC 2.1.2.1). Catalysed by glycine hydroxymethyltransferase: glyA_3 (AOA65_1026), glyA_4 (AOA65_2376).
(S)-Malate <=> Pyruvate. (S)-Malate + NAD+ <=> Pyruvate + CO2 + NADH + H+ (R00214, EC 1.1.1.38). Catalysed by malate dehydrogenase (oxaloacetate-decarboxylating): AOA65_1181.
5-Methyltetrahydrofolate + CO => Acetyl-CoA + Tetrahydrofolate. Tetrahydrofolate + Acetyl-CoA <=> 5-Methyltetrahydrofolate + CoA + CO (R10243, EC 2.1.1.258, 2.3.1.169). Catalysed by acetyl-CoA decarbonylase/synthase, CODH/ACS complex subunit delta: cdhD; acetyl-CoA decarbonylase/synthase, CODH/ACS complex subunit gamma: cdhE1.
3-Oxopropanoate => Acetyl-CoA. 3-Oxopropanoate + CoA + NAD+ <=> Acetyl-CoA + CO2 + NADH + H+ (R00705, EC 1.2.1.18, 1.2.1.27). Catalysed by malonate-semialdehyde dehydrogenase (acetylating) / methylmalonate-semialdehyde dehydrogenase: AOA65_1761.
3-Oxopropanoate => Acetyl-CoA. 3-Oxopropanoate + CoA + NADP+ <=> Acetyl-CoA + CO2 + NADPH + H+ (R00706, EC 1.2.1.18). Catalysed by malonate-semialdehyde dehydrogenase (acetylating) / methylmalonate-semialdehyde dehydrogenase: AOA65_1761.
O-Acetyl-L-serine + Hydrogen sulfide => L-Cysteine. O-Acetyl-L-serine + Hydrogen sulfide <=> L-Cysteine + Acetate (R00897, EC 2.5.1.47). Catalysed by cysteine synthase: thrC_1 (AOA65_0115), AOA65_0396, thrC_3 (AOA65_0528).
D-Ribose 5-phosphate <=> 5-Phospho-alpha-D-ribose 1-diphosphate. ATP + D-Ribose 5-phosphate <=> AMP + 5-Phospho-alpha-D-ribose 1-diphosphate (R01049, EC 2.7.6.1). Catalysed by ribose-phosphate pyrophosphokinase: prs_3 (AOA65_0761), prs_4 (AOA65_0863).
2-Oxoglutarate <=> L-Glutamate. L-Glutamate + NADP+ + H2O <=> 2-Oxoglutarate + Ammonia + NADPH + H+ (R00248, EC 1.4.1.3). Catalysed by glutamate dehydrogenase (NAD(P)+): gdhA (AOA65_0548).
D-Glyceraldehyde => D-Glycerate. D-Glyceraldehyde + H2O + Oxidized ferredoxin <=> D-Glycerate + H+ + Reduced ferredoxin (R08571, EC 1.2.7.5). Catalysed by aldehyde:ferredoxin oxidoreductase: for (AOA65_0066), aor_1 (AOA65_0445), aor_6 (AOA65_1742), aor_7 (AOA65_1862), aor_8 (AOA65_1876), aor_9 (AOA65_2232).
Pyruvate => Acetyl-CoA. Pyruvate + CoA + NAD+ <=> Acetyl-CoA + CO2 + NADH + H+ (R00209, EC 1.2.1.104). Catalysed by pyruvate dehydrogenase E2 component (dihydrolipoyllysine-residue acetyltransferase): AOA65_0858.
(S)-3-Hydroxybutanoyl-CoA <=> Acetoacetyl-CoA. (S)-3-Hydroxybutanoyl-CoA + NADP+ <=> Acetoacetyl-CoA + NADPH + H+ (R01976, EC 1.1.1.157). Catalysed by 3-hydroxybutyryl-CoA dehydrogenase: AOA65_0661.
alpha-D-Glucose 6-phosphate <=> beta-D-Fructose 6-phosphate (R02740, EC 5.3.1.9). Catalysed by glucose/mannose-6-phosphate isomerase: AOA65_0358.
L-Serine => Ammonia + Pyruvate. L-Serine <=> Pyruvate + Ammonia (R00220, EC 4.3.1.19). Catalysed by threonine dehydratase: thrC_9 (AOA65_2406).
Ammonia => Carbamoyl phosphate. ATP + Ammonia + HCO3- <=> ADP + Carbamoyl phosphate + H2O (R00150, EC 2.7.2.2). Catalysed by carbamate kinase: cpkA (AOA65_1767).
Formylmethanofuran => Formate. Formylmethanofuran + H2O <=> Formate + Methanofuran (R08060, EC 1.2.7.12). Catalysed by formylmethanofuran dehydrogenase subunit A: AOA65_2056; formylmethanofuran dehydrogenase subunit B: fdhA; formylmethanofuran dehydrogenase subunit C: fwdC; formylmethanofuran dehydrogenase subunit D: fmdC; 4Fe-4S ferredoxin: mvhB_1.
5,10-Methylenetetrahydromethanopterin => 5,10-Methenyltetrahydromethanopterin. 5,10-Methylenetetrahydromethanopterin + NADP+ <=> 5,10-Methenyltetrahydromethanopterin + NADPH (R08059, EC 1.5.1.-). Catalysed by methylene-tetrahydromethanopterin dehydrogenase: AOA65_2063.
Links Coenzyme M + 5-Methyl-H4SPT and 2-(Methylthio)ethanesulfonate + Tetrahydrosarcinapterin. 5-Methyl-H4SPT + Coenzyme M + 2 Sodium cation(side 1) <=> Tetrahydrosarcinapterin + 2-(Methylthio)ethanesulfonate + 2 Sodium cation(side 2) (R12291, EC 7.2.1.4). Catalysed by tetrahydromethanopterin S-methyltransferase subunit H: mtrH_2, mtrH_3.
Formaldehyde => 5,10-Methylenetetrahydromethanopterin. 5,6,7,8-Tetrahydromethanopterin + Formaldehyde <=> 5,10-Methylenetetrahydromethanopterin + H2O (R08058, EC 4.2.1.147). Catalysed by bifunctional enzyme Fae/Hps: faeB-hpsB.

Modules complete in this genome
PRPP biosynthesis, ribose-5P => PRPP (M00005)
Acetyl-CoA pathway, CO2 => acetyl-CoA (M00422)
Pentose phosphate pathway, archaea, fructose-6P => ribose-5P (M00580)
Pyruvate oxidation, pyruvate => acetyl-CoA (M00307)
